A KEGG organism pathway
Organism: Acinetobacter baumannii MDR-ZJ06 (Prokaryotes > Bacteria > other Gammaproteobacteria > Acinetobacter)
Derived from the reference map by orthology, which does not show that the pathway is active here.

[Reaction sequence 1]
(1) 3-Phospho-D-glycerate => 3-Phosphonooxypyruvate. 3-Phospho-D-glycerate + NAD+ <=> 3-Phosphonooxypyruvate + NADH + H+ (R01513, EC 1.1.1.95). Catalysed by D-3-phosphoglycerate dehydrogenase / 2-oxoglutarate reductase: ABZJ_03537, ABZJ_02076.
(2) 3-Phosphonooxypyruvate => O-Phospho-L-serine. O-Phospho-L-serine + 2-Oxoglutarate <=> 3-Phosphonooxypyruvate + L-Glutamate (R04173, EC 2.6.1.52). Catalysed by phosphoserine aminotransferase: serC (ABZJ_03044).
(3) O-Phospho-L-serine => L-Serine. O-Phospho-L-serine + H2O <=> L-Serine + Orthophosphate (R00582, EC 3.1.3.3). Catalysed by phosphoserine phosphatase: serB (ABZJ_03776); phosphoserine / homoserine phosphotransferase: thrH (ABZJ_03207).

[Reaction sequence 2 (genes listed for only part of it)]
(1) Formaldehyde => Glycerone. Reaction R01440. No gene is listed for this step.
(2) Glycerone => Glycerone phosphate. Reaction R01011. No gene is listed for this step.
(3) Glycerone phosphate <=> D-Fructose 1,6-bisphosphate. D-Fructose 1,6-bisphosphate <=> Glycerone phosphate + D-Glyceraldehyde 3-phosphate (R01068, EC 4.1.2.13). Catalysed by fructose-bisphosphate aldolase, class II: ABZJ_01754.
(4) D-Fructose 1,6-bisphosphate => D-Fructose 6-phosphate. D-Fructose 1,6-bisphosphate + H2O <=> D-Fructose 6-phosphate + Orthophosphate (R00762, EC 3.1.3.11). Catalysed by fructose-1,6-bisphosphatase I: ABZJ_03023.

[Further reactions]
  Glycine => L-Serine. 5,10-Methylenetetrahydrofolate + Glycine + H2O <=> Tetrahydrofolate + L-Serine (R00945, EC 2.1.2.1). Catalysed by glycine hydroxymethyltransferase: ABZJ_02699.
  2-Phospho-D-glycerate <=> Phosphoenolpyruvate. 2-Phospho-D-glycerate <=> Phosphoenolpyruvate + H2O (R00658, EC 4.2.1.11). Catalysed by enolase 1/2/3: ABZJ_02188.
  Phosphoenolpyruvate => Oxaloacetate. Orthophosphate + Oxaloacetate <=> H2O + Phosphoenolpyruvate + CO2 (R00345, EC 4.1.1.31). Catalysed by phosphoenolpyruvate carboxylase: ABZJ_03840.
  Oxaloacetate => (S)-Malate. (S)-Malate + NAD+ <=> Oxaloacetate + NADH + H+ (R00342, EC 1.1.1.37). Catalysed by malate dehydrogenase: ABZJ_03404.
  Acetate <=> Acetyl phosphate. ATP + Acetate <=> ADP + Acetyl phosphate (R00315, EC 2.7.2.1). Catalysed by acetate kinase: ABZJ_00524.
  Acetyl phosphate <=> Acetyl-CoA. Acetyl-CoA + Orthophosphate <=> CoA + Acetyl phosphate (R00230, EC 2.3.1.8). Catalysed by phosphate acetyltransferase: ABZJ_00523.
  Acetate <=> Acetyl-CoA. ATP + Acetate + CoA <=> AMP + Diphosphate + Acetyl-CoA (R00235, EC 6.2.1.1). Catalysed by acetyl-CoA synthetase: ABZJ_00133, acs (ABZJ_03697), ABZJ_02499.
  (2R)-3-Sulfolactate => 3-Sulfopyruvate. (2R)-3-Sulfolactate + NAD+ <=> 3-Sulfopyruvate + NADH + H+ (R07136, EC 1.1.1.37). Catalysed by malate dehydrogenase: ABZJ_03404.
  L-Serine => 5,10-Methylenetetrahydromethanopterin. L-Serine + 5,6,7,8-Tetrahydromethanopterin <=> 5,10-Methylenetetrahydromethanopterin + Glycine + H2O (R09099, EC 2.1.2.1). Catalysed by glycine hydroxymethyltransferase: ABZJ_02699.
  2-Phospho-D-glycerate <=> 3-Phospho-D-glycerate (R01518, EC 5.4.2.12). Catalysed by 2,3-bisphosphoglycerate-independent phosphoglycerate mutase: ABZJ_00282.
  Pyruvate => Phosphoenolpyruvate. ATP + Pyruvate + H2O <=> AMP + Phosphoenolpyruvate + Orthophosphate (R00199, EC 2.7.9.2). Catalysed by pyruvate, water dikinase: ABZJ_02518.
  S-(Hydroxymethyl)glutathione => S-Formylglutathione. S-(Hydroxymethyl)glutathione + NAD+ <=> S-Formylglutathione + NADH + H+ (R06983, EC 1.1.1.284). Catalysed by S-(hydroxymethyl)glutathione dehydrogenase / alcohol dehydrogenase: ABZJ_01978.
  S-Formylglutathione => Formate. S-Formylglutathione + H2O <=> Formate + Glutathione (R00527, EC 3.1.2.12). Catalysed by S-formylglutathione hydrolase: fghA (ABZJ_00681).

Name of this pathway: Methane metabolism - Acinetobacter baumannii MDR-ZJ06
KEGG pathway abz00680
Class: Metabolism > Energy metabolism

[Modules complete in this genome]
  Serine biosynthesis, glycerate-3P => serine (M00020)
